Cardiolipin Biosynthesis CL(18:1(11Z)/18:3(9Z,12Z,15Z)/20:1(13Z)/22:0) (SMP0081862, PW082878)

Organism: Arabidopsis thaliana
Category: Metabolite Pathway / Metabolic

Summary
Cardiolipin (CL) is an important component of the inner mitochondrial membrane, and it is essential for the optimal function of numerous enzymes that are involved in mitochondrial energy metabolism (Wikipedia). Cardiolipin biosynthesis occurs mainly in the mitochondria. All membrane-localized enzymes are coloured dark green in the image. First, dihydroxyacetone phosphate (or glycerone phosphate) from glycolysis is used by the chloroplastic enzyme glycerol-3-phosphate dehydrogenase [NAD(+)] to synthesize sn-glycerol 3-phosphate. Second, the mitochondrial enzyme glycerol-3-phosphate acyltransferase esterifies an acyl-group to the sn-1 position of sn-glycerol 3-phosphate to form 1-acyl-sn-glycerol 3-phosphate (lysophosphatidic acid or LPA). Third, the enzyme 1-acyl-sn-glycerol-3-phosphate acyltransferase converts LPA into phosphatidic acid (PA or 1,2-diacyl-sn-glycerol 3-phosphate) by esterifying an acyl-group to the sn-2 position of the glycerol backbone. PA is then transferred to the inner mitochondrial membrane to continue cardiolipin synthesis. Fourth, magnesium-dependent phosphatidate cytidylyltransferase catalyzes the conversion of PA into CDP-diacylglycerol. Fifth, CDP-diacylglycerol--glycerol-3-phosphate 3-phosphatidyltransferase synthesizes phosphatidylglycerophosphate (PGP). Sixth, phosphatidylglycerophosphatase and protein-tyrosine phosphatase dephosphorylates PGP to form phosphatidylglycerol (PG). Last, cardiolipin synthase catalyzes the synthesis of cardiolipin by transferring a phosphatidyl group from a second CDP-diacylglycerol to PG. It requires a divalent metal cation cofactor.

Proteins
Cardiolipin synthase (CMP-forming), mitochondrial (CLS, Q93YW7); Phosphatidate cytidylyltransferase 1 (CDS1, O04928); 1-acyl-sn-glycerol-3-phosphate acyltransferase 3 (LPAT3, Q9SYC8); Putative dual specificity protein phosphatase DSP8 (AT2G35680, Q9ZQP1); glycerol-3-phosphate acyltransferase 1 (GPAT1, Q9SHJ5); CDP-diacylglycerol--glycerol-3-phosphate 3-phosphatidyltransferase 1, chloroplastic (PGP1, O80952); Glycerol-3-phosphate dehydrogenase [NAD(+)] 1, chloroplastic (DHAPRD, Q9SCX9)

Metabolites
CDP-DG(18:1(11Z)/18:3(9Z,12Z,15Z)); CDP-DG(20:1(13Z)/22:0); CL(18:1(11Z)/18:3(9Z,12Z,15Z)/20:1(13Z)/22:0); Coenzyme A; Cytidine monophosphate; Cytidine triphosphate; Dihydroxyacetone phosphate; Glycerol 3-phosphate; Hydrogen Ion; LPA(18:1(11Z)/0:0); NAD; NADH; PA(18:1(11Z)/18:3(9Z,12Z,15Z)); PG(18:1(11Z)/18:3(9Z,12Z,15Z)); PGP(18:1(11Z)/18:3(9Z,12Z,15Z)); Phosphate; Pyrophosphate; Water; alpha-Linolenoyl-CoA; cis-Vaccenoyl-CoA

Steps
1. NADH + Dihydroxyacetone phosphate + Hydrogen Ion => NAD + Glycerol 3-phosphate; catalyst: Glycerol-3-phosphate dehydrogenase [NAD(+)], chloroplastic (DHAPRD)
2. Glycerol 3-phosphate + cis-Vaccenoyl-CoA => Coenzyme A + LPA(18:1(11Z)/0:0); catalyst: glycerol-3-phosphate acyltransferase 1 (GPAT1)
3. alpha-Linolenoyl-CoA + LPA(18:1(11Z)/0:0) => Coenzyme A + PA(18:1(11Z)/18:3(9Z,12Z,15Z)); catalyst: 1-acyl-sn-glycerol-3-phosphate acyltransferase 3 (LPAT3)
4. Transport: PA(18:1(11Z)/18:3(9Z,12Z,15Z)) [Mitochondrial Outer Membrane] => PA(18:1(11Z)/18:3(9Z,12Z,15Z)) [Mitochondrial Inner Membrane]
5. Cytidine triphosphate + PA(18:1(11Z)/18:3(9Z,12Z,15Z)) => CDP-DG(18:1(11Z)/18:3(9Z,12Z,15Z)) + Pyrophosphate; catalyst: Phosphatidate cytidylyltransferase 1 (CDS1); EC 2.7.7.41
6. CDP-DG(18:1(11Z)/18:3(9Z,12Z,15Z)) + Glycerol 3-phosphate => Cytidine monophosphate + PGP(18:1(11Z)/18:3(9Z,12Z,15Z)); catalyst: CDP-diacylglycerol--glycerol-3-phosphate 3-phosphatidyltransferase 1, chloroplastic (PGP1); EC 2.7.8.5
7. Water + PGP(18:1(11Z)/18:3(9Z,12Z,15Z)) => PG(18:1(11Z)/18:3(9Z,12Z,15Z)) + Phosphate; catalyst: Putative dual specificity protein phosphatase DSP8 (AT2G35680)
8. PG(18:1(11Z)/18:3(9Z,12Z,15Z)) + CDP-DG(20:1(13Z)/22:0) => Cytidine monophosphate + CL(18:1(11Z)/18:3(9Z,12Z,15Z)/20:1(13Z)/22:0); catalyst: Cardiolipin synthase (CMP-forming), mitochondrial (CLS)

Linked pathways
Glycolysis via Dihydroxyacetone phosphate

References
PMID 22409430, PMID 22303259, PMID 9628582, PMID 27862469, PMID 14593172, PMID 12897259, PMID 11130712, PMID 14993207, PMID 9085581, PMID 12068104, PMID 10617197